One subsystem of S19_minglc_871_04-11-2021 (andreas-wagner-uzh/community-assembly-2022), a genome-scale metabolic model of an organism or community that the file does not name: 13 reactions.
The model file names no subsystems; reactions are grouped by the subsystem or pathway that their identifiers have in BiGG, VMH, KEGG or MetaCyc, so a group may be only a fragment of its pathway.

reaction | equation | compartment | EC | gene rule | PMID
5-Formiminotetrahydrofolate:glycine N-formiminotransferase | Tetrahydrofolate + Formiminoglycine → Glycine + 5-Formiminotetrahydrofolate | cytosol | - | - | -
GDP phosphohydrolase | H2O + gdp → Phosphate + GMP | cytosol | - | - | -
NADH:guanosine-5'-phosphate oxidoreductase(deaminating) | NADPH + H+ + GMP → NADP + NH3 + imp | cytosol | - | - | -
5'-Inosinate phosphoribohydrolase | H2O + imp ⇌ ribose-5-phosphate + HYXN | cytosol | - | - | -
P1,P4-Bis(5'-nucleosyl)-tetraphosphate nucleotidohydrolase | GTP + GMP → H2O + gp4g | cytosol | - | - | -
Guanine aminohydrolase | H2O + gua → NH3 + xan | cytosol | - | - | -
ADP:ATP adenylyltransferase | ATP + ADP → Phosphate + AppppA | cytosol | - | - | -
1-(5-Phospho-D-ribosyl)-5-amino-4-imidazolecarboxylate carboxy-lyase | 5aizc ⇌ CO2 + air | cytosol | - | - | -
Ureidoglycine aminohydrolase | H2O + Ureidoglycine → NH3 + urdglyc | cytosol | - | - | -
rxn04456 | 5-Hydroxy-2-oxo-4-ureido-2,5-dihydro-1H-imidazole-5-carboxylate → CO2 + (S)-(+)-allantoin | cytosol | - | - | -
(S)(+)-Allantoin amidohydrolase | H2O + (S)-(+)-allantoin ⇌ alltt | cytosol | - | - | -
dATP:pyruvate O2-phosphotransferase | Pyruvate + dATP ⇌ Phosphoenolpyruvate + dadp | cytosol | - | - | -
Adenosine:orthophosphate ribosyltransferase | Phosphate + adn ⇌ Adenine + Ribose 1-phosphate | cytosol | - | - | -

Subsystem: Purine metabolism